output_orthofinder_from_UTI89 (PaulineGHG/aucomana): 3,8-divinyl-chlorophyllide a biosynthesis I (aerobic, light-dependent)
Organism: an organism or community that the file does not name
5 reactions and 8 genes.

1. uroporphyrinogen decarboxylase (UROGENDECARBOX-RXN)
   uroporphyrinogen-III + 4 H+ -> coproporphyrinogen III + 4 CO2  (cytosol)
   Genes: ECIAI1_4212

2. coproporphyrinogen III oxidase, aerobic (RXN0-1461)
   coproporphyrinogen III + 2 H+ + dioxygen -> protoporphyrinogen IX + 2 CO2 + 2 H2O  (cytosol)
   Genes: (ECIAI1_4066) or (ECIAI1_2493) or (ECIAI1_3088)

3. protoporphyrinogen oxidase (PROTOPORGENOXI-RXN)
   protoporphyrinogen IX + 3 dioxygen -> protoporphyrin IX + 3 hydrogen peroxide  (cytosol)
   Genes: ECIAI1_4043

4. hypothetical protein YfbK (RXN1F-20)
   ATP + protoporphyrin IX + Mg2+ + H2O -> 3 H+ + Mg-protoporphyrin + phosphate + ADP  (cytosol)
   Genes: (ECIAI1_1328) or (ECIAI1_3953)

5. S-adenosylmethionine-dependent methyltransferase (RXN-MG-PROTOPORPHYRIN-METHYLESTER-SYN)
   S-adenosyl-L-methionine + Mg-protoporphyrin -> S-adenosyl-L-homocysteine + magnesium-protoporphyrin IX 13-monomethyl ester  (cytosol)
   Genes: ECIAI1_0962